One subsystem of iJN1463 (areias03/tmCOM), a genome-scale metabolic model of an organism or community that the file does not name: 19 reactions.
The model file names no subsystems; reactions are grouped by the subsystem or pathway that their identifiers have in BiGG, VMH, KEGG or MetaCyc, so a group may be only a fragment of its pathway.

1. Homoserine O trans acetylase, EC 2.3.1.31
   Acetyl-CoA + L-Homoserine <=> O Acetyl L homoserine C6H11NO4 + Coenzyme A  (cytosol)

2. O acetylhomoserine  thiol  lyase, EC 2.5.1.49
   O Acetyl L homoserine C6H11NO4 + Hydrogen sulfide => Acetate + H+ + L-Homocysteine  (cytosol)

3. Cystathionine beta synthase, EC 4.2.1.22
   L-Homocysteine + L-Serine => L-Cystathionine + H2O  (cytosol)

4. Cystathionine g lyase, EC 4.4.1.1
   L-Cystathionine + H2O => 2-Oxobutanoate + L-Cysteine + Ammonium  (cytosol)

5. O-succinylhomoserine lyase (L-cysteine), EC 2.5.1.48
   L-Cysteine + O-Succinyl-L-homoserine => L-Cystathionine + H+ + Succinate  (cytosol)

6. Cystathionine b-lyase, EC 4.4.1.8
   L-Cystathionine + H2O => L-Homocysteine + Ammonium + Pyruvate  (cytosol)

7. Homocysteine S-methyltransferase, EC 2.1.1, 2.1.1.10
   S-Adenosyl-L-methionine + L-Homocysteine => S-Adenosyl-L-homocysteine + H+ + L-Methionine  (cytosol)

8. Adenosylhomocysteinase, EC 3.3.1.1
   S-Adenosyl-L-homocysteine + H2O <=> Adenosine + L-Homocysteine  (cytosol)

9. Homocysteine Methyltransferase, EC 2.1.1.10
   L-Homocysteine + S-Methyl-L-methionine => H+ + 2 L-Methionine  (cytosol)

10. Methionine adenosyltransferase, EC 2.5.1.6
   ATP C10H12N5O13P3 + H2O + L-Methionine => S-Adenosyl-L-methionine + Phosphate + Diphosphate  (cytosol)

11. Cytosine 5 methyltransferase, EC 2.1.1.37
   S-Adenosyl-L-methionine + Cytosine <=> 5-Methylcytosine + S-Adenosyl-L-homocysteine + H+  (cytosol)

12. Methionine g lyase, EC 4.4.1.11
   H2O + L-Methionine => 2-Oxobutanoate + Methanethiol CH4S + Ammonium  (cytosol)

13. Methionine oxidation (spontaneous)
   Hydrogen peroxide + L-Methionine => H2O + L-Methionine Sulfoxide  (cytosol)

14. L-methionine-S-oxide reductase, EC 1.8.4.13, 1.8.4.14
   L-Methionine Sulfoxide + Reduced thioredoxin => H2O + L-Methionine + Oxidized thioredoxin  (cytosol)

15. Methionine oxidation 2 (spontaneous)
   Hydrogen peroxide + L-Methionine => H2O + L-methionine-R-sulfoxide  (cytosol)

16. L-methionine-R-sulfoxide reductase, EC 1.8.4.14
   L-methionine-R-sulfoxide + Reduced thioredoxin => H2O + L-Methionine + Oxidized thioredoxin  (cytosol)

17. L-amino acid N-acyltransferase
   Acetyl-CoA + L-Methionine <=> N-Acetylmethionine + Coenzyme A + H+  (cytosol)

18. Methionine synthase, EC 2.1.1.13
   5-Methyltetrahydrofolate + L-Homocysteine => H+ + L-Methionine + 5,6,7,8-Tetrahydrofolate  (cytosol)

19. O-succinylhomoserine lyase (H2S), EC 2.5.1.-, 2.5.1.48
   Hydrogen sulfide + O-Succinyl-L-homoserine => H+ + L-Homocysteine + Succinate  (cytosol)

Subsystem: Methionine Metabolism